One subsystem of AGORA2 Escherichia coli DEC13E, a genome-scale metabolic model of Escherichia coli DEC13E, version 2.01: 1157 reactions (part 5 of 6).

- Menaquinone 8 [extracellular space] <=> Menaquinone 8 [periplasm]. Menaquinone 8 diffusion extracellular to periplasm, no gene assigned.
- Mn2+ [extracellular space] <=> Mn2+ [periplasm]. Mn2+ diffusion extracellular to periplasm, no gene assigned.
- H+ [periplasm] + Mn2+ [periplasm] => H+ [cytosol] + Mn2+ [cytosol]. manganese transport in via proton symport, periplasmatic, no gene assigned.
- D-Mannitol [extracellular space] <=> D-Mannitol [periplasm]. D-Mannitol diffusion extracellular to periplasm, no gene assigned.
- D-Mannitol [periplasm] + Phosphoenolpyruvate [cytosol] => D-Mannitol 1-phosphate [cytosol] + Pyruvate [cytosol]. mannitol transport via PEP:Pyr PTS, periplasmatic, no gene assigned.
- 3-(n-Morpholino)Propanesulfonic Acid [extracellular space] <=> 3-(n-Morpholino)Propanesulfonic Acid [periplasm]. 3-(n-Morpholino)Propanesulfonic Acid diffusion extracellular to periplasm, no gene assigned.
- ATP [cytosol] + H2O [cytosol] + 3-(n-Morpholino)Propanesulfonic Acid [periplasm] => ADP [cytosol] + H+ [cytosol] + 3-(n-Morpholino)Propanesulfonic Acid [cytosol] + phosphate [cytosol]. MOPS transport via ABC system, periplasmatic, no gene assigned.
- Menaquinone 7 [cytosol] => Menaquinone 7 [periplasm]. Menaquinone 7 secretion, periplasmatic, no gene assigned.
- Menaquinone 7 [extracellular space] <=> Menaquinone 7 [periplasm]. Menaquinone 7 diffusion extracellular to periplasm, no gene assigned.
- Morphine 3-Glucuronide [extracellular space] <=> Morphine 3-Glucuronide [periplasm]. Morphine 3-Glucuronide diffusion extracellular to periplasm, no gene assigned.
- H+ [periplasm] + Morphine 3-Glucuronide [periplasm] => H+ [cytosol] + Morphine 3-Glucuronide [cytosol]. Glucuronate transport in via proton symport Morphine 3-Glucuronide, periplasmatic, no gene assigned.
- Morphine 6-Glucuronide [extracellular space] <=> Morphine 6-Glucuronide [periplasm]. Morphine 6-Glucuronide diffusion extracellular to periplasm, no gene assigned.
- H+ [periplasm] + Morphine 6-Glucuronide [periplasm] => H+ [cytosol] + Morphine 6-Glucuronide [cytosol]. Glucuronate transport in via proton symport Morphine 6-Glucuronide, periplasmatic, no gene assigned.
- Morphine [cytosol] => Morphine [periplasm]. beta-glucuronidase reaction product export Morphine, periplasmatic, no gene assigned.
- Morphine [extracellular space] <=> Morphine [periplasm]. Morphine diffusion extracellular to periplasm, no gene assigned.
- methanesulfonate [extracellular space] <=> methanesulfonate [periplasm]. methanesulfonate diffusion extracellular to periplasm, no gene assigned.
- ATP [cytosol] + H2O [cytosol] + methanesulfonate [periplasm] => ADP [cytosol] + H+ [cytosol] + methanesulfonate [cytosol] + phosphate [cytosol]. methanesulfonate transport via ABC system (periplasm), periplasmatic, no gene assigned.
- 5-Methyltetrahydrofolate [cytosol] => 5-Methyltetrahydrofolate [periplasm]. Transport of Thf, Extracellular , periplasmatic, no gene assigned.
- Metronidazole Beta-D-Glucuronide [extracellular space] <=> Metronidazole Beta-D-Glucuronide [periplasm]. Metronidazole Beta-D-Glucuronide diffusion extracellular to periplasm, no gene assigned.
- H+ [periplasm] + Metronidazole Beta-D-Glucuronide [periplasm] => H+ [cytosol] + Metronidazole Beta-D-Glucuronide [cytosol]. Glucuronate transport in via proton symport Metronidazole Beta-D-Glucuronide, periplasmatic, no gene assigned.
- Metronidazole [cytosol] => Metronidazole [periplasm]. beta-glucuronidase reaction product export Metronidazole, periplasmatic, no gene assigned.
- Metronidazole [extracellular space] <=> Metronidazole [periplasm]. Metronidazole diffusion extracellular to periplasm, no gene assigned.
- Sodium [extracellular space] <=> Sodium [periplasm]. Sodium diffusion extracellular to periplasm, no gene assigned.
- H+ [cytosol] + Nicotinate [cytosol] <=> H+ [periplasm] + Nicotinate [periplasm]. Nicotinic acid transport by proton symport reversible, periplasmatic, no gene assigned.
- Nicotinate [extracellular space] <=> Nicotinate [periplasm]. Nicotinate diffusion extracellular to periplasm, no gene assigned.
- H+ [periplasm] + Sodium [cytosol] <=> H+ [cytosol] + Sodium [periplasm]. Sodium Proton Antiporter (H:Na Is 1:1), periplasmatic, no gene assigned.
- H+ [cytosol] + Nicotinamide [cytosol] <=> H+ [periplasm] + Nicotinamide [periplasm]. Nicotinamide transport by proton symport reversible, periplasmatic, no gene assigned.
- Nicotinamide [extracellular space] <=> Nicotinamide [periplasm]. Nicotinamide diffusion extracellular to periplasm, no gene assigned.
- Nitrosochloramphenicol [extracellular space] <=> Nitrosochloramphenicol [periplasm]. Nitrosochloramphenicol diffusion extracellular to periplasm, no gene assigned.
- Ammonium [periplasm] <=> Ammonium [cytosol]. Transport of Ammonium ion, periplasmatic, no gene assigned.
- Ammonium [extracellular space] <=> Ammonium [periplasm]. Ammonium diffusion extracellular to periplasm, no gene assigned.
- NMN [extracellular space] <=> NMN [periplasm]. NMN diffusion extracellular to periplasm, no gene assigned.
- NMN [periplasm] => NMN [cytosol]. NMN permease, periplasmatic, no gene assigned.
- Nitrite [extracellular space] <=> Nitrite [periplasm]. Nitrite diffusion extracellular to periplasm, no gene assigned.
- H+ [periplasm] + Nitrite [periplasm] => H+ [cytosol] + Nitrite [cytosol]. nitrite transport in via proton symport, irreversible, periplasmatic, no gene assigned.
- Nitrite [cytosol] + Nitrate [periplasm] => Nitrite [periplasm] + Nitrate [cytosol]. nitrate transport in via nitrite antiport, periplasmatic, no gene assigned.
- Nitrate [extracellular space] <=> Nitrate [periplasm]. Nitrate diffusion extracellular to periplasm, no gene assigned.
- ATP [cytosol] + H2O [cytosol] + Nitrate [periplasm] => ADP [cytosol] + H+ [cytosol] + Nitrate [cytosol] + phosphate [cytosol]. nitrate transport via ABC system, periplasmatic (EC 3.6.3.26), no gene assigned.
- H+ [periplasm] + Nitrate [periplasm] => H+ [cytosol] + Nitrate [cytosol]. nitrate transport in via proton symport, periplasmatic, no gene assigned.
- Nisoldipine (M5) Glucuronide [extracellular space] <=> Nisoldipine (M5) Glucuronide [periplasm]. Nisoldipine (M5) Glucuronide diffusion extracellular to periplasm, no gene assigned.
- H+ [periplasm] + Nisoldipine (M5) Glucuronide [periplasm] => H+ [cytosol] + Nisoldipine (M5) Glucuronide [cytosol]. Glucuronate transport in via proton symport Nisoldipine (M5) Glucuronide, periplasmatic, no gene assigned.
- Nisoldipine (M5) [cytosol] => Nisoldipine (M5) [periplasm]. beta-glucuronidase reaction product export Nisoldipine (M5), periplasmatic, no gene assigned.
- Nisoldipine (M5) [extracellular space] <=> Nisoldipine (M5) [periplasm]. Nisoldipine (M5) diffusion extracellular to periplasm, no gene assigned.
- Norverapamil Glucuronide [extracellular space] <=> Norverapamil Glucuronide [periplasm]. Norverapamil Glucuronide diffusion extracellular to periplasm, no gene assigned.
- H+ [periplasm] + Norverapamil Glucuronide [periplasm] => H+ [cytosol] + Norverapamil Glucuronide [cytosol]. Glucuronate transport in via proton symport Norverapamil Glucuronide, periplasmatic, no gene assigned.
- Norverapamil [extracellular space] <=> Norverapamil [periplasm]. Norverapamil diffusion extracellular to periplasm, no gene assigned.
- Nitrazepam, Benzalin, Neozepam [extracellular space] <=> Nitrazepam, Benzalin, Neozepam [periplasm]. Nitrazepam, Benzalin, Neozepam diffusion extracellular to periplasm, no gene assigned.
- N-Hydroxylated Phenacetin Glucuronide [extracellular space] <=> N-Hydroxylated Phenacetin Glucuronide [periplasm]. N-Hydroxylated Phenacetin Glucuronide diffusion extracellular to periplasm, no gene assigned.
- N-Hydroxylated Phenacetin Glucuronide [periplasm] + H+ [periplasm] => N-Hydroxylated Phenacetin Glucuronide [cytosol] + H+ [cytosol]. Glucuronate transport in via proton symport N-Hydroxylated Phenacetin Glucuronide, periplasmatic, no gene assigned.
- N-Hydroxylated Phenacetin [cytosol] => N-Hydroxylated Phenacetin [periplasm]. beta-glucuronidase reaction product export N-Hydroxylated Phenacetin, periplasmatic, no gene assigned.
- N-Hydroxylated Phenacetin [extracellular space] <=> N-Hydroxylated Phenacetin [periplasm]. N-Hydroxylated Phenacetin diffusion extracellular to periplasm, no gene assigned.
- O2 [periplasm] => O2 [cytosol]. O2 transport in via diffusion, periplasmatic, no gene assigned.
- O2 [extracellular space] <=> O2 [periplasm]. O2 diffusion extracellular to periplasm, no gene assigned.
- octadecanoate (n-C18:0) [extracellular space] <=> octadecanoate (n-C18:0) [periplasm]. octadecanoate (n-C18:0) diffusion extracellular to periplasm, no gene assigned.
- H+ [periplasm] + octadecanoate (n-C18:0) [periplasm] => H+ [cytosol] + octadecanoate (n-C18:0) [cytosol]. Octadecanoate transport via proton symport, periplasmatic, no gene assigned.
- O-Desmethylepigalantamine Glucuronide [extracellular space] <=> O-Desmethylepigalantamine Glucuronide [periplasm]. O-Desmethylepigalantamine Glucuronide diffusion extracellular to periplasm, no gene assigned.
- H+ [periplasm] + O-Desmethylepigalantamine Glucuronide [periplasm] => H+ [cytosol] + O-Desmethylepigalantamine Glucuronide [cytosol]. Glucuronate transport in via proton symport O-Desmethylepigalantamine Glucuronide, periplasmatic, no gene assigned.
- O-Desmethylepigalantamine [cytosol] => O-Desmethylepigalantamine [periplasm]. beta-glucuronidase reaction product export O-Desmethylepigalantamine, periplasmatic, no gene assigned.
- O-Desmethylepigalantamine [extracellular space] <=> O-Desmethylepigalantamine [periplasm]. O-Desmethylepigalantamine diffusion extracellular to periplasm, no gene assigned.
- O-Desmethylgalantamine Glucuronide [extracellular space] <=> O-Desmethylgalantamine Glucuronide [periplasm]. O-Desmethylgalantamine Glucuronide diffusion extracellular to periplasm, no gene assigned.
- H+ [periplasm] + O-Desmethylgalantamine Glucuronide [periplasm] => H+ [cytosol] + O-Desmethylgalantamine Glucuronide [cytosol]. Glucuronate transport in via proton symport O-Desmethylgalantamine Glucuronide, periplasmatic, no gene assigned.
- O-Desmethylgalantamine [cytosol] => O-Desmethylgalantamine [periplasm]. beta-glucuronidase reaction product export O-Desmethylgalantamine, periplasmatic, no gene assigned.
- O-Desmethylgalantamine [extracellular space] <=> O-Desmethylgalantamine [periplasm]. O-Desmethylgalantamine diffusion extracellular to periplasm, no gene assigned.
- Etravarine Monohydroxylated Glucuronide (M7) [extracellular space] <=> Etravarine Monohydroxylated Glucuronide (M7) [periplasm]. Etravarine Monohydroxylated Glucuronide (M7) diffusion extracellular to periplasm, no gene assigned.
- H+ [periplasm] + Etravarine Monohydroxylated Glucuronide (M7) [periplasm] => H+ [cytosol] + Etravarine Monohydroxylated Glucuronide (M7) [cytosol]. Glucuronate transport in via proton symport Etravarine Monohydroxylated Glucuronide (M7), periplasmatic, no gene assigned.
- Etravarine Monohydroxylated (M1, M2, M3) [cytosol] => Etravarine Monohydroxylated (M1, M2, M3) [periplasm]. beta-glucuronidase reaction product export Etravarine Monohydroxylated (M1  M2  M3), periplasmatic, no gene assigned.
- Etravarine Monohydroxylated (M1, M2, M3) [extracellular space] <=> Etravarine Monohydroxylated (M1, M2, M3) [periplasm]. Etravarine Monohydroxylated (M1, M2, M3) diffusion extracellular to periplasm, no gene assigned.
- Phenobarbital O-Glucuronide [extracellular space] <=> Phenobarbital O-Glucuronide [periplasm]. Phenobarbital O-Glucuronide diffusion extracellular to periplasm, no gene assigned.
- H+ [periplasm] + Phenobarbital O-Glucuronide [periplasm] => H+ [cytosol] + Phenobarbital O-Glucuronide [cytosol]. Glucuronate transport in via proton symport Phenobarbital O-Glucuronide, periplasmatic, no gene assigned.
- P-Hydroxyphenobarbital [cytosol] => P-Hydroxyphenobarbital [periplasm]. beta-glucuronidase reaction product export P-Hydroxyphenobarbital, periplasmatic, no gene assigned.
- P-Hydroxyphenobarbital [extracellular space] <=> P-Hydroxyphenobarbital [periplasm]. P-Hydroxyphenobarbital diffusion extracellular to periplasm, no gene assigned.
- oxalate(2-) [cytosol] => oxalate(2-) [periplasm]. Oxalate secretion by diffusion, periplasmatic, no gene assigned.
- oxalate(2-) [extracellular space] <=> oxalate(2-) [periplasm]. oxalate(2-) diffusion extracellular to periplasm, no gene assigned.
- phenylacetate [extracellular space] <=> phenylacetate [periplasm]. phenylacetate diffusion extracellular to periplasm, no gene assigned.
- H+ [periplasm] + phenylacetate [periplasm] <=> H+ [cytosol] + phenylacetate [cytosol]. phenylacetate transport in via proton symporter, periplasmatic, no gene assigned.
- Lead [extracellular space] <=> Lead [periplasm]. Lead diffusion extracellular to periplasm, no gene assigned.
- ATP [cytosol] + H2O [cytosol] + Lead [cytosol] => ADP [cytosol] + H+ [cytosol] + Lead [periplasm] + phosphate [cytosol]. Lead (Pb+2) ABC transporter, periplasmatic, no gene assigned.
- p-Cresol [extracellular space] <=> p-Cresol [periplasm]. p-Cresol diffusion extracellular to periplasm, no gene assigned.
- H+ [periplasm] + p-Cresol [periplasm] <=> H+ [cytosol] + p-Cresol [cytosol]. p-cresol transport via proton symport, periplasmatic, no gene assigned.
- Protoheme [extracellular space] <=> Protoheme [periplasm]. Protoheme diffusion extracellular to periplasm, no gene assigned.
- ATP [cytosol] + H2O [cytosol] + Protoheme [periplasm] => ADP [cytosol] + H+ [cytosol] + Protoheme [cytosol] + phosphate [cytosol]. Heme transport via ABC system, periplasmatic, no gene assigned.
- L-phenylalanine [extracellular space] <=> L-phenylalanine [periplasm]. L-phenylalanine diffusion extracellular to periplasm, no gene assigned.
- H+ [periplasm] + L-phenylalanine [periplasm] => H+ [cytosol] + L-phenylalanine [cytosol]. L-phenylalanine transport via proton symport, periplasmatic, no gene assigned.
- L-phenylalanine [periplasm] <=> L-phenylalanine [cytosol]. Transport of L-Phenylalanine  via Diffusion, periplasmatic, no gene assigned.
- 3-(3-Hydroxyphenyl)Propionate Glucuronide [extracellular space] <=> 3-(3-Hydroxyphenyl)Propionate Glucuronide [periplasm]. 3-(3-Hydroxyphenyl)Propionate Glucuronide diffusion extracellular to periplasm, no gene assigned.
- H+ [periplasm] + 3-(3-Hydroxyphenyl)Propionate Glucuronide [periplasm] => H+ [cytosol] + 3-(3-Hydroxyphenyl)Propionate Glucuronide [cytosol]. Glucuronate transport in via proton symport 3-(3-Hydroxyphenyl)Propionate Glucuronide, periplasmatic, no gene assigned.
- p-hydroxyphenylpropionic acid [cytosol] => p-hydroxyphenylpropionic acid [periplasm]. beta-glucuronidase reaction product export 3-(3-hydroxyphenyl)propionate, periplasmatic, no gene assigned.
- p-hydroxyphenylpropionic acid [extracellular space] <=> p-hydroxyphenylpropionic acid [periplasm]. p-hydroxyphenylpropionic acid diffusion extracellular to periplasm, no gene assigned.
- Phenacetin Glucuronide [extracellular space] <=> Phenacetin Glucuronide [periplasm]. Phenacetin Glucuronide diffusion extracellular to periplasm, no gene assigned.
- H+ [periplasm] + Phenacetin Glucuronide [periplasm] => H+ [cytosol] + Phenacetin Glucuronide [cytosol]. Glucuronate transport in via proton symport Phenacetin Glucuronide, periplasmatic, no gene assigned.
- Pimelate [extracellular space] <=> Pimelate [periplasm]. Pimelate diffusion extracellular to periplasm, no gene assigned.
- Pimelate [periplasm] <=> Pimelate [cytosol]. pimelate transport via diffusion, reversible, periplasmatic, no gene assigned.
- ATP [cytosol] + H2O [cytosol] + phosphate [periplasm] => ADP [cytosol] + H+ [cytosol] + 2 phosphate [cytosol]. phosphate transport via ABC system, periplasmatic, no gene assigned.
- H+ [periplasm] + phosphate [periplasm] => H+ [cytosol] + phosphate [cytosol]. PIt6b irreversible, periplasmatic, no gene assigned.
- 3 Sodium [periplasm] + phosphate [periplasm] => 3 Sodium [cytosol] + phosphate [cytosol]. PIt7ir, periplasmatic, no gene assigned.
- phosphate [extracellular space] <=> phosphate [periplasm]. hydrogenphosphate diffusion extracellular to periplasm, no gene assigned.
- (R)-Pantothenate [extracellular space] <=> (R)-Pantothenate [periplasm]. (R)-Pantothenate diffusion extracellular to periplasm, no gene assigned.
- Sodium [periplasm] + (R)-Pantothenate [periplasm] => Sodium [cytosol] + (R)-Pantothenate [cytosol]. Pantothenate sodium symporter, periplasmatic, no gene assigned.
- H+ [cytosol] + Propionate [cytosol] <=> H+ [periplasm] + Propionate [periplasm]. Propionate transport via proton symport reversible, periplasmatic, no gene assigned.
- Propionate [extracellular space] <=> Propionate [periplasm]. propionate diffusion extracellular to periplasm, no gene assigned.
- Diphosphate [cytosol] => Diphosphate [periplasm]. Diphosphate exporter, periplasmatic, no gene assigned.
- Diphosphate [extracellular space] <=> Diphosphate [periplasm]. Diphosphate diffusion extracellular to periplasm, no gene assigned.
- Phenylpropanoate [extracellular space] <=> Phenylpropanoate [periplasm]. Phenylpropanoate diffusion extracellular to periplasm, no gene assigned.
- H+ [periplasm] + Phenylpropanoate [periplasm] <=> H+ [cytosol] + Phenylpropanoate [cytosol]. 3-phenylpropionate transport via proton symport, reversible, periplasmatic, no gene assigned.
- Probenecid Acyl Beta-D-Glucuronide [extracellular space] <=> Probenecid Acyl Beta-D-Glucuronide [periplasm]. Probenecid Acyl Beta-D-Glucuronide diffusion extracellular to periplasm, no gene assigned.
- H+ [periplasm] + Probenecid Acyl Beta-D-Glucuronide [periplasm] => H+ [cytosol] + Probenecid Acyl Beta-D-Glucuronide [cytosol]. Glucuronate transport in via proton symport Probenecid Acyl Beta-D-Glucuronide, periplasmatic, no gene assigned.
- Probenecid [cytosol] => Probenecid [periplasm]. beta-glucuronidase reaction product export Probenecid, periplasmatic, no gene assigned.
- Probenecid [extracellular space] <=> Probenecid [periplasm]. Probenecid diffusion extracellular to periplasm, no gene assigned.
- Prontosil Glucuronide [extracellular space] <=> Prontosil Glucuronide [periplasm]. Prontosil Glucuronide diffusion extracellular to periplasm, no gene assigned.
- H+ [periplasm] + Prontosil Glucuronide [periplasm] => H+ [cytosol] + Prontosil Glucuronide [cytosol]. Glucuronate transport in via proton symport Prontosil Glucuronide, periplasmatic, no gene assigned.
- Prontosil [cytosol] => Prontosil [periplasm]. beta-glucuronidase reaction product export Prontosil, periplasmatic, no gene assigned.
- Prontosil [extracellular space] <=> Prontosil [periplasm]. Prontosil diffusion extracellular to periplasm, no gene assigned.
- Propranolol Glucuronide [extracellular space] <=> Propranolol Glucuronide [periplasm]. Propranolol Glucuronide diffusion extracellular to periplasm, no gene assigned.
- H+ [periplasm] + Propranolol Glucuronide [periplasm] => H+ [cytosol] + Propranolol Glucuronide [cytosol]. Glucuronate transport in via proton symport Propranolol Glucuronide, periplasmatic, no gene assigned.
- Propranolol [cytosol] => Propranolol [periplasm]. beta-glucuronidase reaction product export Propranolol, periplasmatic, no gene assigned.
- Propranolol [extracellular space] <=> Propranolol [periplasm]. Propranolol diffusion extracellular to periplasm, no gene assigned.
- L-proline [extracellular space] <=> L-proline [periplasm]. L-proline diffusion extracellular to periplasm, no gene assigned.
- L-proline [periplasm] <=> L-proline [cytosol]. Transport of Proline via Pat4, periplasmatic, no gene assigned.
- ATP [cytosol] + H2O [cytosol] + L-proline [periplasm] => ADP [cytosol] + H+ [cytosol] + phosphate [cytosol] + L-proline [cytosol]. L-proline transport via ABC system, periplasmatic, no gene assigned.
- H+ [periplasm] + L-proline [periplasm] => H+ [cytosol] + L-proline [cytosol]. L proline transport in via proton symport, periplasmatic, no gene assigned.
- Sodium [periplasm] + L-proline [periplasm] => Sodium [cytosol] + L-proline [cytosol]. Na+/Proline-L Symporter, periplasmatic, no gene assigned.
- Paroxetine Mii Glucuronide [extracellular space] <=> Paroxetine Mii Glucuronide [periplasm]. Paroxetine Mii Glucuronide diffusion extracellular to periplasm, no gene assigned.
- H+ [periplasm] + Paroxetine Mii Glucuronide [periplasm] => H+ [cytosol] + Paroxetine Mii Glucuronide [cytosol]. Glucuronate transport in via proton symport Paroxetine Mii Glucuronide, periplasmatic, no gene assigned.
- Paroxetine Mii [cytosol] => Paroxetine Mii [periplasm]. beta-glucuronidase reaction product export Paroxetine Mii, periplasmatic, no gene assigned.
- Paroxetine Mii [extracellular space] <=> Paroxetine Mii [periplasm]. Paroxetine Mii diffusion extracellular to periplasm, no gene assigned.
- Paroxetine Mi Glucuronide [extracellular space] <=> Paroxetine Mi Glucuronide [periplasm]. Paroxetine Mi Glucuronide diffusion extracellular to periplasm, no gene assigned.
- H+ [periplasm] + Paroxetine Mi Glucuronide [periplasm] => H+ [cytosol] + Paroxetine Mi Glucuronide [cytosol]. Glucuronate transport in via proton symport Paroxetine Mi Glucuronide, periplasmatic, no gene assigned.
- Paroxetine Mi [cytosol] => Paroxetine Mi [periplasm]. beta-glucuronidase reaction product export Paroxetine Mi, periplasmatic, no gene assigned.
- Paroxetine Mi [extracellular space] <=> Paroxetine Mi [periplasm]. Paroxetine Mi diffusion extracellular to periplasm, no gene assigned.
- pitavastatin-glucuronide [extracellular space] <=> pitavastatin-glucuronide [periplasm]. pitavastatin-glucuronide diffusion extracellular to periplasm, no gene assigned.
- H+ [periplasm] + pitavastatin-glucuronide [periplasm] => H+ [cytosol] + pitavastatin-glucuronide [cytosol]. Glucuronate transport in via proton symport pitavastatin-glucuronide, periplasmatic, no gene assigned.
- pitavastatin [cytosol] => pitavastatin [periplasm]. beta-glucuronidase reaction product export pitavastatin, periplasmatic, no gene assigned.
- pitavastatin [extracellular space] <=> pitavastatin [periplasm]. pitavastatin diffusion extracellular to periplasm, no gene assigned.
- pravastatin glucuronide [extracellular space] <=> pravastatin glucuronide [periplasm]. pravastatin glucuronide diffusion extracellular to periplasm, no gene assigned.
- H+ [periplasm] + pravastatin glucuronide [periplasm] => H+ [cytosol] + pravastatin glucuronide [cytosol]. Glucuronate transport in via proton symport pravastatin glucuronide, periplasmatic, no gene assigned.
- pravastatin [cytosol] => pravastatin [periplasm]. beta-glucuronidase reaction product export pravastatin, periplasmatic, no gene assigned.
- pravastatin [extracellular space] <=> pravastatin [periplasm]. pravastatin diffusion extracellular to periplasm, no gene assigned.
- Pyridoxamine [extracellular space] <=> Pyridoxamine [periplasm]. Pyridoxamine diffusion extracellular to periplasm, no gene assigned.
- ATP [cytosol] + H2O [cytosol] + Pyridoxamine [periplasm] => ADP [cytosol] + H+ [cytosol] + phosphate [cytosol] + Pyridoxamine [cytosol]. Pyridoxamine transport via ECF transporter, periplasmatic, no gene assigned.
- Pyridoxine [extracellular space] <=> Pyridoxine [periplasm]. Pyridoxine diffusion extracellular to periplasm, no gene assigned.
- ATP [cytosol] + H2O [cytosol] + Pyridoxine [periplasm] => ADP [cytosol] + H+ [cytosol] + phosphate [cytosol] + Pyridoxine [cytosol]. Pyridoxine transport via ECF transporter, periplasmatic, no gene assigned.
- Pyridoxal [extracellular space] <=> Pyridoxal [periplasm]. Pyridoxal diffusion extracellular to periplasm, no gene assigned.
- ATP [cytosol] + H2O [cytosol] + Pyridoxal [periplasm] => ADP [cytosol] + H+ [cytosol] + phosphate [cytosol] + Pyridoxal [cytosol]. Pyridoxal transport via ECF transporter, periplasmatic, no gene assigned.
- Lactam N-Glucuronide Of R406 [extracellular space] <=> Lactam N-Glucuronide Of R406 [periplasm]. Lactam N-Glucuronide Of R406 diffusion extracellular to periplasm, no gene assigned.
- H+ [periplasm] + Lactam N-Glucuronide Of R406 [periplasm] => H+ [cytosol] + Lactam N-Glucuronide Of R406 [cytosol]. Glucuronate transport in via proton symport Lactam N-Glucuronide Of R406, periplasmatic, no gene assigned.
- R406 [cytosol] => R406 [periplasm]. beta-glucuronidase reaction product export R406, periplasmatic, no gene assigned.
- R406 [extracellular space] <=> R406 [periplasm]. R406 diffusion extracellular to periplasm, no gene assigned.
- Glucuronide R529 [extracellular space] <=> Glucuronide R529 [periplasm]. Glucuronide R529 diffusion extracellular to periplasm, no gene assigned.
- H+ [periplasm] + Glucuronide R529 [periplasm] => H+ [cytosol] + Glucuronide R529 [cytosol]. Glucuronate transport in via proton symport Glucuronide R529, periplasmatic, no gene assigned.
- R529 [cytosol] => R529 [periplasm]. beta-glucuronidase reaction product export R529, periplasmatic, no gene assigned.
- R529 [extracellular space] <=> R529 [periplasm]. R529 diffusion extracellular to periplasm, no gene assigned.
- R788 (Fostamatinib) [extracellular space] <=> R788 (Fostamatinib) [periplasm]. R788 (Fostamatinib) diffusion extracellular to periplasm, no gene assigned.
- regorafenib-N-ß-glucuronide [extracellular space] <=> regorafenib-N-ß-glucuronide [periplasm]. regorafenib-N-?î?Ö-glucuronide diffusion extracellular to periplasm, no gene assigned.
- H+ [periplasm] + regorafenib-N-ß-glucuronide [periplasm] => H+ [cytosol] + regorafenib-N-ß-glucuronide [cytosol]. Glucuronate transport in via proton symport regorafenib-glucuronide, periplasmatic, no gene assigned.
- Regorafenib [cytosol] => Regorafenib [periplasm]. beta-glucuronidase reaction product export regorafenib, periplasmatic, no gene assigned.
- Regorafenib [extracellular space] <=> Regorafenib [periplasm]. Regorafenib diffusion extracellular to periplasm, no gene assigned.
- Repaglinide Acyl-Beta-D-Glucuronide [extracellular space] <=> Repaglinide Acyl-Beta-D-Glucuronide [periplasm]. Repaglinide Acyl-Beta-D-Glucuronide diffusion extracellular to periplasm, no gene assigned.
- H+ [periplasm] + Repaglinide Acyl-Beta-D-Glucuronide [periplasm] => H+ [cytosol] + Repaglinide Acyl-Beta-D-Glucuronide [cytosol]. Glucuronate transport in via proton symport Repaglinide Acyl-Beta-D-Glucuronide, periplasmatic, no gene assigned.
- Repaglinide [cytosol] => Repaglinide [periplasm]. beta-glucuronidase reaction product export Repaglinide, periplasmatic, no gene assigned.
- Repaglinide [extracellular space] <=> Repaglinide [periplasm]. Repaglinide diffusion extracellular to periplasm, no gene assigned.
- Riboflavin [extracellular space] <=> Riboflavin [periplasm]. Riboflavin diffusion extracellular to periplasm, no gene assigned.
- H+ [periplasm] + Riboflavin [periplasm] <=> H+ [cytosol] + Riboflavin [cytosol]. riboflavin transport in via proton symport reversible, periplasmatic, no gene assigned.
- D-ribose [extracellular space] <=> D-ribose [periplasm]. D-ribose diffusion extracellular to periplasm, no gene assigned.
- ATP [cytosol] + H2O [cytosol] + D-ribose [periplasm] => ADP [cytosol] + H+ [cytosol] + phosphate [cytosol] + D-ribose [cytosol]. D-ribose transport via ABC system, periplasmatic (EC 3.6.3.17), no gene assigned.
- ATP [cytosol] + H2O [cytosol] + D-ribose [cytosol] => ADP [cytosol] + H+ [cytosol] + phosphate [cytosol] + D-ribose [periplasm]. D-ribose transport out via ABC system, periplasmatic, no gene assigned.
- SKF 104557 Carbamyl Glucuronide [extracellular space] <=> SKF 104557 Carbamyl Glucuronide [periplasm]. SKF 104557 Carbamyl Glucuronide diffusion extracellular to periplasm, no gene assigned.
- H+ [periplasm] + SKF 104557 Carbamyl Glucuronide [periplasm] => H+ [cytosol] + SKF 104557 Carbamyl Glucuronide [cytosol]. Glucuronate transport in via proton symport SKF 104557 Carbamyl Glucuronide, periplasmatic, no gene assigned.
- SKF 104557 (N-Despropyl Ropinirole) [cytosol] => SKF 104557 (N-Despropyl Ropinirole) [periplasm]. beta-glucuronidase reaction product export SKF 104557  (N-Despropyl Ropinirole), periplasmatic, no gene assigned.
- SKF 104557 (N-Despropyl Ropinirole) [extracellular space] <=> SKF 104557 (N-Despropyl Ropinirole) [periplasm]. SKF 104557  (N-Despropyl Ropinirole) diffusion extracellular to periplasm, no gene assigned.
- SKF 96990 Glucuronide [extracellular space] <=> SKF 96990 Glucuronide [periplasm]. SKF 96990 Glucuronide diffusion extracellular to periplasm, no gene assigned.
- H+ [periplasm] + SKF 96990 Glucuronide [periplasm] => H+ [cytosol] + SKF 96990 Glucuronide [cytosol]. Glucuronate transport in via proton symport SKF 96990 Glucuronide, periplasmatic, no gene assigned.
- SKF 96990 [cytosol] => SKF 96990 [periplasm]. beta-glucuronidase reaction product export SKF 96990, periplasmatic, no gene assigned.
- SKF 96990 [extracellular space] <=> SKF 96990 [periplasm]. SKF 96990 diffusion extracellular to periplasm, no gene assigned.
- SKF 89124 Glucuronide [extracellular space] <=> SKF 89124 Glucuronide [periplasm]. SKF 89124 Glucuronide diffusion extracellular to periplasm, no gene assigned.
- H+ [periplasm] + SKF 89124 Glucuronide [periplasm] => H+ [cytosol] + SKF 89124 Glucuronide [cytosol]. Glucuronate transport in via proton symport SKF 89124 Glucuronide, periplasmatic, no gene assigned.
- Hydroxy Ropinirole [cytosol] => Hydroxy Ropinirole [periplasm]. beta-glucuronidase reaction product export Hydroxy Ropinirole, periplasmatic, no gene assigned.
- Hydroxy Ropinirole [extracellular space] <=> Hydroxy Ropinirole [periplasm]. Hydroxy Ropinirole diffusion extracellular to periplasm, no gene assigned.
- rosuvastatin-glucuronide [extracellular space] <=> rosuvastatin-glucuronide [periplasm]. rosuvastatin-glucuronide diffusion extracellular to periplasm, no gene assigned.
- H+ [periplasm] + rosuvastatin-glucuronide [periplasm] => H+ [cytosol] + rosuvastatin-glucuronide [cytosol]. Glucuronate transport in via proton symport rosuvastatin-glucuronide, periplasmatic, no gene assigned.
- rosuvastatin [cytosol] => rosuvastatin [periplasm]. beta-glucuronidase reaction product export rosuvastatin, periplasmatic, no gene assigned.
- rosuvastatin [extracellular space] <=> rosuvastatin [periplasm]. rosuvastatin diffusion extracellular to periplasm, no gene assigned.
- R-6-Hydroxywarfarin Glucuronate [extracellular space] <=> R-6-Hydroxywarfarin Glucuronate [periplasm]. R-6-Hydroxywarfarin Glucuronate diffusion extracellular to periplasm, no gene assigned.
- R-6-Hydroxywarfarin Glucuronate [periplasm] + H+ [periplasm] => R-6-Hydroxywarfarin Glucuronate [cytosol] + H+ [cytosol]. Glucuronate transport in via proton symport R-6-Hydroxywarfarin Glucuronate, periplasmatic, no gene assigned.
- R-6-Hydroxywarfarin [cytosol] => R-6-Hydroxywarfarin [periplasm]. beta-glucuronidase reaction product export R-6-Hydroxywarfarin, periplasmatic, no gene assigned.
- R-6-Hydroxywarfarin [extracellular space] <=> R-6-Hydroxywarfarin [periplasm]. R-6-Hydroxywarfarin diffusion extracellular to periplasm, no gene assigned.
- R-7-Hydroxy Warfarin Glucuronate [extracellular space] <=> R-7-Hydroxy Warfarin Glucuronate [periplasm]. R-7-Hydroxy Warfarin Glucuronate diffusion extracellular to periplasm, no gene assigned.
- R-7-Hydroxy Warfarin Glucuronate [periplasm] + H+ [periplasm] => R-7-Hydroxy Warfarin Glucuronate [cytosol] + H+ [cytosol]. Glucuronate transport in via proton symport R-7-Hydroxy Warfarin Glucuronate, periplasmatic, no gene assigned.
- R-7-Hydroxywarfarin [cytosol] => R-7-Hydroxywarfarin [periplasm]. beta-glucuronidase reaction product export R-7-Hydroxywarfarin, periplasmatic, no gene assigned.
- R-7-Hydroxywarfarin [extracellular space] <=> R-7-Hydroxywarfarin [periplasm]. R-7-Hydroxywarfarin diffusion extracellular to periplasm, no gene assigned.
- R-8-Hydroxywarfarin Glucuronate [extracellular space] <=> R-8-Hydroxywarfarin Glucuronate [periplasm]. R-8-Hydroxywarfarin Glucuronate diffusion extracellular to periplasm, no gene assigned.
- R-8-Hydroxywarfarin Glucuronate [periplasm] + H+ [periplasm] => R-8-Hydroxywarfarin Glucuronate [cytosol] + H+ [cytosol]. Glucuronate transport in via proton symport R-8-Hydroxywarfarin Glucuronate, periplasmatic, no gene assigned.
- R-8-Hydroxywarfarin [cytosol] => R-8-Hydroxywarfarin [periplasm]. beta-glucuronidase reaction product export R-8-Hydroxywarfarin, periplasmatic, no gene assigned.
- R-8-Hydroxywarfarin [extracellular space] <=> R-8-Hydroxywarfarin [periplasm]. R-8-Hydroxywarfarin diffusion extracellular to periplasm, no gene assigned.
- Salicin [extracellular space] <=> Salicin [periplasm]. Salicin diffusion extracellular to periplasm, no gene assigned.
- Phosphoenolpyruvate [cytosol] + Salicin [periplasm] => Pyruvate [cytosol] + Salicin 6-phosphate [cytosol]. salicin transport via PEP:Pyr PTS, periplasmatic, no gene assigned.
- D-glucitol [extracellular space] <=> D-glucitol [periplasm]. D-glucitol diffusion extracellular to periplasm, no gene assigned.
- Phosphoenolpyruvate [cytosol] + D-glucitol [periplasm] => Pyruvate [cytosol] + D-Sorbitol 6-phosphate [cytosol]. D sorbitol transport via PEPPyr PTS, periplasmatic, no gene assigned.
- Sb-611855 (Intermediate Of M3) [cytosol] => Sb-611855 (Intermediate Of M3) [periplasm]. beta-glucuronidase reaction product export Sb-611855 (Intermediate Of M3), periplasmatic, no gene assigned.
- Sb-611855 (Intermediate Of M3) [extracellular space] <=> Sb-611855 (Intermediate Of M3) [periplasm]. Sb-611855 (Intermediate Of M3) diffusion extracellular to periplasm, no gene assigned.
- Sb_Y (Intermediate Of M4) [cytosol] => Sb_Y (Intermediate Of M4) [periplasm]. beta-glucuronidase reaction product export Sb_Y (Intermediate Of M4), periplasmatic, no gene assigned.
- Sb_Y (Intermediate Of M4) [extracellular space] <=> Sb_Y (Intermediate Of M4) [periplasm]. Sb_Y (Intermediate Of M4) diffusion extracellular to periplasm, no gene assigned.
- SCH 488128 [extracellular space] <=> SCH 488128 [periplasm]. SCH 488128 diffusion extracellular to periplasm, no gene assigned.
- H+ [periplasm] + SCH 488128 [periplasm] => H+ [cytosol] + SCH 488128 [cytosol]. Glucuronate transport in via proton symport SCH 488128, periplasmatic, no gene assigned.

Subsystem: Transport, periplasmatic